2-Oxocarboxylic acid metabolism - Mycolicibacterium anyangense
KEGG pathway many01210
Organism: Mycolicibacterium anyangense (Prokaryotes > Bacteria > Actinomycetota > Mycolicibacterium)
The steps and any description are KEGG's general ones. This genome's genes are matched to them by orthology.
Class: Pathway map

Valine/isoleucine biosynthesis, pyruvate => valine / 2-oxobutanoate => isoleucine (module M00019, complete in this genome)
Step 1: Pyruvate => (S)-2-Acetolactate. (S)-2-Acetolactate + CO2 <=> 2 Pyruvate (R00226, EC 2.2.1.6). Catalysed by acetolactate synthase I/II/III large subunit: ilvB (MANY_03780), ilvX (MANY_32360), MANY_54010; acetolactate synthase I/III small subunit: ilvH (MANY_03790).
Step 2: (S)-2-Acetolactate <=> 3-Hydroxy-3-methyl-2-oxobutanoic acid (R05071, EC 1.1.1.86). Catalysed by ketol-acid reductoisomerase: ilvC (MANY_03800).
Step 3: 3-Hydroxy-3-methyl-2-oxobutanoic acid => (R)-2,3-Dihydroxy-3-methylbutanoate. (R)-2,3-Dihydroxy-3-methylbutanoate + NADP+ <=> 3-Hydroxy-3-methyl-2-oxobutanoic acid + NADPH + H+ (R04440, EC 1.1.1.86). Catalysed by ketol-acid reductoisomerase: ilvC.
  Alternative to steps 2-3: (S)-2-Acetolactate => (R)-2,3-Dihydroxy-3-methylbutanoate. (R)-2,3-Dihydroxy-3-methylbutanoate + NADP+ <=> (S)-2-Acetolactate + NADPH + H+ (R04439, EC 1.1.1.86). Catalysed by ketol-acid reductoisomerase: ilvC.
Step 4: (R)-2,3-Dihydroxy-3-methylbutanoate => 3-Methyl-2-oxobutanoic acid. (R)-2,3-Dihydroxy-3-methylbutanoate <=> 3-Methyl-2-oxobutanoic acid + H2O (R04441, EC 4.2.1.9). Catalysed by dihydroxy-acid dehydratase: ilvD_1 (MANY_37890), ilvD_2 (MANY_43100).
Step 5: 3-Methyl-2-oxobutanoic acid <=> L-Valine. L-Valine + 2-Oxoglutarate <=> 3-Methyl-2-oxobutanoic acid + L-Glutamate (R01214, EC 2.6.1.42). Catalysed by branched-chain amino acid aminotransferase: ilvE (MANY_18430).
Step 6: New starting compound: 2-Oxobutanoate => (S)-2-Aceto-2-hydroxybutanoate. Pyruvate + 2-Oxobutanoate <=> (S)-2-Aceto-2-hydroxybutanoate + CO2 (R08648, EC 2.2.1.6). Catalysed by acetolactate synthase I/II/III large subunit: ilvB, ilvX, MANY_54010; acetolactate synthase I/III small subunit: ilvH.
Step 7: (S)-2-Aceto-2-hydroxybutanoate <=> (R)-3-Hydroxy-3-methyl-2-oxopentanoate (R05069, EC 1.1.1.86). Catalysed by ketol-acid reductoisomerase: ilvC.
Step 8: (R)-3-Hydroxy-3-methyl-2-oxopentanoate => (R)-2,3-Dihydroxy-3-methylpentanoate. (R)-2,3-Dihydroxy-3-methylpentanoate + NADP+ <=> (R)-3-Hydroxy-3-methyl-2-oxopentanoate + NADPH + H+ (R05068, EC 1.1.1.86). Catalysed by ketol-acid reductoisomerase: ilvC.
Step 9: (R)-2,3-Dihydroxy-3-methylpentanoate => (S)-3-Methyl-2-oxopentanoic acid. (R)-2,3-Dihydroxy-3-methylpentanoate <=> (S)-3-Methyl-2-oxopentanoic acid + H2O (R05070, EC 4.2.1.9). Catalysed by dihydroxy-acid dehydratase: ilvD_1, ilvD_2.
Step 10: (S)-3-Methyl-2-oxopentanoic acid <=> L-Isoleucine. L-Isoleucine + 2-Oxoglutarate <=> (S)-3-Methyl-2-oxopentanoic acid + L-Glutamate (R02199, EC 2.6.1.42). Catalysed by branched-chain amino acid aminotransferase: ilvE.

Citrate cycle, first carbon oxidation, oxaloacetate => 2-oxoglutarate (module M00010, complete in this genome)
Step 1: Oxaloacetate + Acetyl-CoA => Citrate. Citrate + CoA <=> Acetyl-CoA + H2O + Oxaloacetate (R00351, EC 2.3.3.1). Catalysed by citrate synthase: gltA (MANY_30160), citA (MANY_30200).
Step 2: Citrate => Isocitrate. Citrate <=> cis-Aconitate + H2O (R01325, EC 4.2.1.3). Catalysed by aconitate hydratase A / 2-methylisocitrate dehydratase: acnA (MANY_10820). Then: Isocitrate <=> cis-Aconitate + H2O (R01900, EC 4.2.1.3). Catalysed by aconitate hydratase A / 2-methylisocitrate dehydratase: acnA. Alternatively: Citrate <=> Isocitrate (R01324, EC 4.2.1.3). Catalysed by aconitate hydratase A / 2-methylisocitrate dehydratase: acnA.
Step 3: Isocitrate => 2-Oxoglutarate. Isocitrate + NADP+ <=> Oxalosuccinate + NADPH + H+ (R01899, EC 1.1.1.42). Catalysed by isocitrate dehydrogenase: MANY_51430. Then: Oxalosuccinate <=> 2-Oxoglutarate + CO2 (R00268, EC 1.1.1.42). Catalysed by isocitrate dehydrogenase: MANY_51430. Alternatively: Isocitrate + NADP+ <=> 2-Oxoglutarate + CO2 + NADPH + H+ (R00267, EC 1.1.1.42). Catalysed by isocitrate dehydrogenase: MANY_51430.

Ornithine biosynthesis, glutamate => ornithine (module M00028, complete in this genome)
Step 1: L-Glutamate => N-Acetyl-L-glutamate. Acetyl-CoA + L-Glutamate <=> CoA + N-Acetyl-L-glutamate (R00259, EC 2.3.1.1). Catalysed by amino-acid N-acetyltransferase: argA (MANY_06760); glutamate N-acetyltransferase / amino-acid N-acetyltransferase: argJ (MANY_16500); N-acetylglutamate synthase: MANY_46380.
Step 2: N-Acetyl-L-glutamate => N-Acetyl-L-glutamate 5-phosphate. ATP + N-Acetyl-L-glutamate <=> ADP + N-Acetyl-L-glutamate 5-phosphate (R02649, EC 2.7.2.8). Catalysed by acetylglutamate kinase: argB (MANY_16490).
Step 3: N-Acetyl-L-glutamate 5-phosphate => N-Acetyl-L-glutamate 5-semialdehyde. N-Acetyl-L-glutamate 5-semialdehyde + Orthophosphate + NADP+ <=> N-Acetyl-L-glutamate 5-phosphate + NADPH + H+ (R03443, EC 1.2.1.38). Catalysed by N-acetyl-gamma-glutamyl-phosphate reductase: argC (MANY_16510).
Step 4: N-Acetyl-L-glutamate 5-semialdehyde => N-Acetylornithine. N-Acetylornithine + 2-Oxoglutarate <=> N-Acetyl-L-glutamate 5-semialdehyde + L-Glutamate (R02283, EC 2.6.1.11). Catalysed by acetylornithine/N-succinyldiaminopimelate aminotransferase: argD (MANY_16480).
Step 5: N-Acetylornithine => L-Ornithine. N-Acetylornithine + L-Glutamate <=> L-Ornithine + N-Acetyl-L-glutamate (R02282, EC 2.3.1.35). Catalysed by glutamate N-acetyltransferase / amino-acid N-acetyltransferase: argJ.

Leucine biosynthesis, 2-oxoisovalerate => 2-oxoisocaproate (module M00432, complete in this genome)
Step 1: 3-Methyl-2-oxobutanoic acid + Acetyl-CoA => alpha-Isopropylmalate. alpha-Isopropylmalate + CoA <=> Acetyl-CoA + 3-Methyl-2-oxobutanoic acid + H2O (R01213, EC 2.3.3.13). Catalysed by 2-isopropylmalate synthase: leuA (MANY_35100).
Step 2: alpha-Isopropylmalate => (2R,3S)-3-Isopropylmalate. alpha-Isopropylmalate <=> 2-Isopropylmaleate + H2O (R03968, EC 4.2.1.33). Catalysed by 3-isopropylmalate/(R)-2-methylmalate dehydratase large subunit: leuC (MANY_03950); 3-isopropylmalate/(R)-2-methylmalate dehydratase small subunit: leuD (MANY_03960). Then: (2R,3S)-3-Isopropylmalate <=> 2-Isopropylmaleate + H2O (R04001, EC 4.2.1.33). Catalysed by 3-isopropylmalate/(R)-2-methylmalate dehydratase large subunit: leuC; 3-isopropylmalate/(R)-2-methylmalate dehydratase small subunit: leuD.
Step 3: (2R,3S)-3-Isopropylmalate => 4-Methyl-2-oxopentanoate. (2R,3S)-3-Isopropylmalate + NAD+ <=> (2S)-2-Isopropyl-3-oxosuccinate + NADH + H+ (R04426, EC 1.1.1.85). Catalysed by 3-isopropylmalate dehydrogenase: leuB (MANY_03870). Then: 4-Methyl-2-oxopentanoate + CO2 <=> (2S)-2-Isopropyl-3-oxosuccinate (R01652). Non-enzymatic.

Isoleucine biosynthesis, pyruvate => 2-oxobutanoate (module M00535, partly present)
Step 1: Pyruvate => (R)-2-Methylmalate. Reaction R07399. No gene is listed for this step.
Step 2: (R)-2-Methylmalate => 2-Methylmaleate. (R)-2-Methylmalate <=> 2-Methylmaleate + H2O (R03896, EC 4.2.1.35). Catalysed by 3-isopropylmalate/(R)-2-methylmalate dehydratase large subunit: leuC; 3-isopropylmalate/(R)-2-methylmalate dehydratase small subunit: leuD.
Step 3: 2-Methylmaleate => D-erythro-3-Methylmalate. 2-Methylmaleate + H2O <=> D-erythro-3-Methylmalate (R03898, EC 4.2.1.35). Catalysed by 3-isopropylmalate/(R)-2-methylmalate dehydratase large subunit: leuC; 3-isopropylmalate/(R)-2-methylmalate dehydratase small subunit: leuD.
Step 4: D-erythro-3-Methylmalate => 2-Oxobutanoate. 2-Oxobutanoate + CO2 + NADH + H+ <=> D-erythro-3-Methylmalate + NAD+ (R00994, EC 1.1.1.85). Catalysed by 3-isopropylmalate dehydrogenase: leuB.

Further reactions
  L-Aspartate => 4-Phospho-L-aspartate. ATP + L-Aspartate <=> ADP + 4-Phospho-L-aspartate (R00480, EC 2.7.2.4). Catalysed by aspartate kinase: ask (MANY_35000).
  4-Phospho-L-aspartate => L-Aspartate 4-semialdehyde. L-Aspartate 4-semialdehyde + Orthophosphate + NADP+ <=> 4-Phospho-L-aspartate + NADPH + H+ (R02291, EC 1.2.1.11). Catalysed by aspartate-semialdehyde dehydrogenase: asd (MANY_34990).
  2-Oxoglutarate <=> L-Glutamate. L-Alanine + 2-Oxoglutarate <=> Pyruvate + L-Glutamate (R00258, EC 2.6.1.2). Catalysed by alanine-synthesizing transaminase: MANY_45010, MANY_54090.
  2-Oxoglutarate => Succinyl-CoA. 2 Reduced ferredoxin + Succinyl-CoA + CO2 + 2 H+ <=> 2 Oxidized ferredoxin + 2-Oxoglutarate + CoA (R01197, EC 1.2.7.11, 1.2.7.3). Catalysed by 2-oxoglutarate/2-oxoacid ferredoxin oxidoreductase subunit alpha: MANY_20580; 2-oxoglutarate/2-oxoacid ferredoxin oxidoreductase subunit beta: korB (MANY_20570).
  2-Oxoglutarate => Succinyl-CoA. 2-Oxoglutarate + CoA + NAD+ <=> Succinyl-CoA + CO2 + NADH + H+ (R08549, EC 1.2.1.105). Catalysed by dihydrolipoyl dehydrogenase: lpdA (MANY_46860); multifunctional 2-oxoglutarate metabolism enzyme: kgd (MANY_24980).
  2-Oxoadipate => Glutaryl-CoA. 2-Oxoadipate + CoA + NAD+ <=> Glutaryl-CoA + CO2 + NADH + H+ (R01933, EC 1.2.1.-). Catalysed by dihydrolipoyl dehydrogenase: lpdA.
  Pyruvate => Acetyl-CoA. Pyruvate + CoA + NAD+ <=> Acetyl-CoA + CO2 + NADH + H+ (R00209, EC 1.2.1.104). Catalysed by pyruvate dehydrogenase E1 component: aceE (MANY_19030), MANY_39090; dihydrolipoyl dehydrogenase: lpdA; pyruvate dehydrogenase E2 component (dihydrolipoyllysine-residue acetyltransferase): MANY_18480.
  Pyruvate => Acetyl-CoA. 2 Reduced ferredoxin + Acetyl-CoA + CO2 + 2 H+ <=> 2 Oxidized ferredoxin + Pyruvate + CoA (R01196, EC 1.2.7.11). Catalysed by 2-oxoglutarate/2-oxoacid ferredoxin oxidoreductase subunit alpha: MANY_20580; 2-oxoglutarate/2-oxoacid ferredoxin oxidoreductase subunit beta: korB.
  3-Methyl-2-oxobutanoic acid => 2-Methylpropanoyl-CoA. 3-Methyl-2-oxobutanoic acid + CoA + NAD+ <=> 2-Methylpropanoyl-CoA + CO2 + NADH + H+ (R01210, EC 1.2.1.25). Catalysed by 2-oxoisovalerate dehydrogenase E1 component subunit alpha: MANY_21450; 2-oxoisovalerate dehydrogenase E1 component subunit beta: MANY_21440; dihydrolipoyl dehydrogenase: lpdA; 2-oxoisovalerate dehydrogenase E2 component (dihydrolipoyl transacylase): MANY_21430.
  2-Oxobutanoate <=> (S)-2-Aminobutanoate. (S)-2-Aminobutanoate + 2-Oxoglutarate <=> 2-Oxobutanoate + L-Glutamate (R10991, EC 2.6.1.42). Catalysed by branched-chain amino acid aminotransferase: ilvE.
  (S)-3-Methyl-2-oxopentanoic acid => (S)-2-Methylbutanoyl-CoA. (S)-3-Methyl-2-oxopentanoic acid + CoA + NAD+ <=> (S)-2-Methylbutanoyl-CoA + CO2 + NADH + H+ (R03171, EC 1.2.1.25). Catalysed by 2-oxoisovalerate dehydrogenase E1 component subunit alpha: MANY_21450; 2-oxoisovalerate dehydrogenase E1 component subunit beta: MANY_21440; dihydrolipoyl dehydrogenase: lpdA; 2-oxoisovalerate dehydrogenase E2 component (dihydrolipoyl transacylase): MANY_21430.
  alpha-Isopropylmalate => (2R,3S)-3-Isopropylmalate. (2R,3S)-3-Isopropylmalate <=> alpha-Isopropylmalate (R10170, EC 4.2.1.33). Catalysed by 3-isopropylmalate/(R)-2-methylmalate dehydratase large subunit: leuC; 3-isopropylmalate/(R)-2-methylmalate dehydratase small subunit: leuD.
  (2R,3S)-3-Isopropylmalate => 4-Methyl-2-oxopentanoate. (2R,3S)-3-Isopropylmalate + NAD+ <=> 4-Methyl-2-oxopentanoate + CO2 + NADH + H+ (R10052, EC 1.1.1.85). Catalysed by 3-isopropylmalate dehydrogenase: leuB.
  4-Methyl-2-oxopentanoate <=> L-Leucine. L-Leucine + 2-Oxoglutarate <=> 4-Methyl-2-oxopentanoate + L-Glutamate (R01090, EC 2.6.1.42). Catalysed by branched-chain amino acid aminotransferase: ilvE.
  4-Methyl-2-oxopentanoate => 3-Methylbutanoyl-CoA. 4-Methyl-2-oxopentanoate + CoA + NAD+ <=> 3-Methylbutanoyl-CoA + CO2 + NADH + H+ (R01651, EC 1.2.1.25). Catalysed by 2-oxoisovalerate dehydrogenase E1 component subunit alpha: MANY_21450; 2-oxoisovalerate dehydrogenase E1 component subunit beta: MANY_21440; dihydrolipoyl dehydrogenase: lpdA; 2-oxoisovalerate dehydrogenase E2 component (dihydrolipoyl transacylase): MANY_21430.
  2-(2'-Methylthio)ethylmalic acid <=> 3-(2'-Methylthio)ethylmalic acid (R08620, EC 4.2.1.170). Catalysed by 3-isopropylmalate/(R)-2-methylmalate dehydratase large subunit: leuC.
  Links 2-Oxo-5-methylthiopentanoic acid and Homomethionine. 2-Oxo-5-methylthiopentanoic acid + L-Amino acid <=> Homomethionine + 2-Oxo acid (R08622, EC 2.6.1.-). Catalysed by branched-chain amino acid aminotransferase: ilvE.
  2-(3'-Methylthio)propylmalic acid <=> 3-(3'-Methylthio)propylmalic acid (R08624, EC 4.2.1.170). Catalysed by 3-isopropylmalate/(R)-2-methylmalate dehydratase large subunit: leuC.
  Links 2-Oxo-6-methylthiohexanoic acid and Dihomomethionine. 2-Oxo-6-methylthiohexanoic acid + L-Amino acid <=> Dihomomethionine + 2-Oxo acid (R08626, EC 2.6.1.-). Catalysed by branched-chain amino acid aminotransferase: ilvE.
  2-(4'-Methylthio)butylmalic acid <=> 3-(4'-Methylthio)butylmalic acid (R08628, EC 4.2.1.170). Catalysed by 3-isopropylmalate/(R)-2-methylmalate dehydratase large subunit: leuC.
  2-(5'-Methylthio)pentylmalic acid <=> 3-(5'-Methylthio)pentylmalic acid (R08634, EC 4.2.1.170). Catalysed by 3-isopropylmalate/(R)-2-methylmalate dehydratase large subunit: leuC.
  2-(6'-Methylthio)hexylmalic acid <=> 3-(6'-Methylthio)hexylmalic acid (R08641, EC 4.2.1.170). Catalysed by 3-isopropylmalate/(R)-2-methylmalate dehydratase large subunit: leuC.
  2-(7'-Methylthio)heptylmalic acid <=> 3-(7'-Methylthio)heptylmalic acid (R08645, EC 4.2.1.170). Catalysed by 3-isopropylmalate/(R)-2-methylmalate dehydratase large subunit: leuC.

Modules complete in this genome
  Valine/isoleucine biosynthesis, pyruvate => valine / 2-oxobutanoate => isoleucine (M00019)
  Ornithine biosynthesis, glutamate => ornithine (M00028)
  Citrate cycle, first carbon oxidation, oxaloacetate => 2-oxoglutarate (M00010)
  Citrate cycle, second carbon oxidation, 2-oxoglutarate => oxaloacetate (M00011)
  Leucine biosynthesis, 2-oxoisovalerate => 2-oxoisocaproate (M00432)
  Pyruvate oxidation, pyruvate => acetyl-CoA (M00307)
